One subsystem of Path2Models BMID000000142532, a genome-scale metabolic model of Desulfobacula toluolica (strain DSM 7467 / Tol2): 18 reactions and 18 genes.
The model assigns no subsystems; reactions are grouped by the KEGG pathway of their KEGG reaction, so a group may be only a fragment of its pathway. Arrows are two-way because the pipeline did not curate directions.

- glycerone phosphate ⇌ D-glyceraldehyde 3-phosphate in the intracellular. D-glyceraldehyde-3-phosphate aldose-ketose-isomerase (EC 5.3.1.1), encoded by TOL2_C22070.
- H(+) + NADH(2-) + 3-phosphonato-D-glyceroyl phosphate(4-) ⇌ D-glyceraldehyde 3-phosphate + NAD(+) + phosphate in the intracellular. D-glyceraldehyde-3-phosphate:NAD+ oxidoreductase (phosphorylating) (EC 1.2.1.12, 1.2.1.13, 1.2.1.59), encoded by TOL2_C22060 or TOL2_C39980.
- sedoheptulose 7-phosphate(2-) + D-glyceraldehyde 3-phosphate ⇌ D-xylulose 5-phosphate(2-) + D-ribose 5-phosphate in the intracellular. Sedoheptulose-7-phosphate:D-glyceraldehyde-3-phosphate glycolaldehyde transferase (EC 2.2.1.1), encoded by TOL2_C35170 or TOL2_C35180 or TOL2_C43030.
- D-ribulose 5-phosphate(2-) ⇌ D-ribose 5-phosphate in the intracellular. D-ribose-5-phosphate aldose-ketose-isomerase (EC 5.3.1.20, 5.3.1.6), encoded by TOL2_C33740.
- D-xylulose 5-phosphate(2-) ⇌ D-ribulose 5-phosphate(2-) in the intracellular. D-Ribulose-5-phosphate 3-epimerase (EC 5.1.3.1), encoded by TOL2_C14870.
- D-xylulose 5-phosphate(2-) + D-erythrose 4-phosphate(2-) ⇌ D-glyceraldehyde 3-phosphate + beta-D-fructofuranose 6-phosphate(2-) in the intracellular. D-Fructose 6-phosphate:D-glyceraldehyde-3-phosphate glycolaldehyde transferase (EC 2.2.1.1), encoded by TOL2_C35170 or TOL2_C35180 or TOL2_C43030.
- H(+) + 3-phosphonato-D-glyceroyl phosphate(4-) + NADPH ⇌ NADP(+) + D-glyceraldehyde 3-phosphate + phosphate in the intracellular. D-glyceraldehyde-3-phosphate:NADP+ oxidoreductase (phosphorylating) (EC 1.2.1.13, 1.2.1.59), encoded by TOL2_C22060 or TOL2_C39980.
- CO(2) + pyruvate + NADPH ⇌ NADP(+) + (S)-malate in the intracellular. (S)-Malate:NADP+ oxidoreductase(oxaloacetate-decarboxylating) (EC 1.1.1.38, 1.1.1.39, 1.1.1.40, 4.1.1.3), encoded by TOL2_C29800.
- H(+) + NADH(2-) + oxaloacetate ⇌ NAD(+) + (S)-malate in the intracellular. (S)-malate:NAD+ oxidoreductase (EC 1.1.1.299, 1.1.1.37, 1.1.1.38), encoded by TOL2_C28250.
- NAD(+) + (S)-malate ⇌ NADH(2-) + CO(2) + pyruvate in the intracellular. (S)-malate:NAD+ oxidoreductase (decarboxylating) (EC 1.1.1.38, 1.1.1.39, 1.1.1.40, 4.1.1.3), encoded by TOL2_C25100 or TOL2_C29800.
- CO(2) + ADP + phosphoenolpyruvate ⇌ ATP + oxaloacetate in the intracellular. ATP:oxaloacetate carboxy-lyase (transphosphorylating;phosphoenolpyruvate-forming) (EC 4.1.1.49), encoded by TOL2_C36440.
- oxaloacetate + L-glutamate ⇌ 2-oxoglutarate + L-aspartate(1-) in the intracellular. L-Aspartate:2-oxoglutarate aminotransferase (EC 2.6.1.1), encoded by TOL2_C15100.
- pyruvate + L-glutamate ⇌ 2-oxoglutarate + L-alanine zwitterion in the intracellular. L-Alanine:2-oxoglutarate aminotransferase (EC 2.6.1.2), encoded by TOL2_C30130 or TOL2_C15100.
- H(+) + oxaloacetate + phosphate ⇌ CO(2) + H2O + phosphoenolpyruvate in the intracellular. phosphate:oxaloacetate carboxy-lyase (adding phosphate;phosphoenolpyruvate-forming) (EC 4.1.1.31), encoded by TOL2_C36440.
- pyruvate + ATP + phosphate ⇌ H(+) + diphosphate(3-) + AMP + phosphoenolpyruvate in the intracellular. ATP:pyruvate,phosphate phosphotransferase (EC 2.7.9.1), encoded by TOL2_C28290 or TOL2_C39970.
- H(+) + oxaloacetate + NADPH ⇌ NADP(+) + (S)-malate in the intracellular. (S)-malate:NADP+ oxidoreductase (EC 1.1.1.299, 1.1.1.82), encoded by TOL2_C28250.
- H2O + D-fructofuranose 1,6-bisphosphate(4-) ⇌ beta-D-fructofuranose 6-phosphate(2-) + phosphate in the intracellular. D-Fructose-1,6-bisphosphate 1-phosphohydrolase (EC 3.1.3.11), encoded by TOL2_C24150.
- 3-phosphonato-D-glyceroyl phosphate(4-) + ADP ⇌ 3-phospho-D-glycerate + ATP in the intracellular. ATP:3-phospho-D-glycerate 1-phosphotransferase (EC 2.7.2.3), encoded by TOL2_C35020.

Subsystem: Carbon fixation in photosynthetic organisms